Lactobacillus plantarum strain RI-086 (Tjmoutinho/Lactobacillus): Aminobenzoate degradation
Organism: Lactiplantibacillus plantarum
3 reactions and 2 genes.
The model file names no subsystems; reactions are grouped by the subsystem or pathway that their identifiers have in BiGG, VMH, KEGG or MetaCyc, so a group may be only a fragment of its pathway.

1. Acylamide aminohydrolase (rxn03869_c), EC 3.5.1.4
   H2O + Benzamide → NH3 + Benzoate  (cytosol)
   Genes: 1590_._367_._peg_._408

2. rxn03721 (rxn03721_c), EC 3.1.8.1
   H2O + DNTP ⇌ H+ + PNP + DETP  (cytosol)
   Genes: 1590_._367_._peg_._734

3. rxn03837 (rxn03837_c), EC 3.1.8.1
   H2O + Paraoxon ⇌ H+ + PNP + Diethylphosphoric acid  (cytosol)
   Genes: 1590_._367_._peg_._734